Pseudomonas_E_yamanorum_MAG_01__testmultiplegenomes_RAST_fbamodel_SEED_model (TheMEMOLab/SalmonMicrobialGenomeAtlas_SMGA): Pentose and glucuronate interconversions
Organism: an organism or community that the file does not name
5 reactions and 6 genes.
The model file names no subsystems; reactions are grouped by the subsystem or pathway that their identifiers have in BiGG, VMH, KEGG or MetaCyc, so a group may be only a fragment of its pathway.

reaction | equation | compartment | EC | gene rule | PMID
rxn01044_c0: D xylose aldose ketose isomerase | Xylose ⇌ D-Lyxulose | cytosol_0 | 5.3.1.5 | Pseudomonas_E_yamanorum_MAG_01__testmultiplegenomes.RAST.CDS.2114 | -
rxn01199_c0: ATP:D-xylulose 5-phosphotransferase | ATP + D-Lyxulose → ADP + H+ + D-Xylulose5-phosphate | cytosol_0 | 2.7.1.17 | Pseudomonas_E_yamanorum_MAG_01__testmultiplegenomes.RAST.CDS.45 or Pseudomonas_E_yamanorum_MAG_01__testmultiplegenomes.RAST.CDS.2551 | -
rxn00213_c0: UTP:alpha-D-glucose-1-phosphate uridylyltransferase | UTP + Glucose-1-phosphate → PPi + UDP-glucose | cytosol_0 | 2.7.7.9 | Pseudomonas_E_yamanorum_MAG_01__testmultiplegenomes.RAST.CDS.2556 | -
rxn00211_c0: UDP glucose NAD plus 6 oxidoreductase | H2O + 2 NAD + UDP-glucose ⇌ 2 NADH + 3 H+ + UDPglucuronate | cytosol_0 | 1.1.1.22 | Pseudomonas_E_yamanorum_MAG_01__testmultiplegenomes.RAST.CDS.1614 | -
rxn00196_c0: 2,5-dioxopentanoate:NADP+ 5-oxidoreductase | H2O + NADP + 2,5-Dioxopentanoate → NADPH + 2-Oxoglutarate + 2 H+ | cytosol_0 | 1.2.1.26, 1.2.1.3 | Pseudomonas_E_yamanorum_MAG_01__testmultiplegenomes.RAST.CDS.324 | -